A KEGG organism pathway
Organism: Peribacillus sp. RS7 (Prokaryotes > Bacteria > Bacilli > Peribacillus)
Projected from a reference pathway through KEGG orthologs, so not all of it need apply to this organism.
Only part of this genome's gene assignments is listed here.

Reactions:
  3-Phospho-D-glyceroyl phosphate => D-Glyceraldehyde 3-phosphate. D-Glyceraldehyde 3-phosphate + Orthophosphate + NAD+ <=> 3-Phospho-D-glyceroyl phosphate + NADH + H+ (R01061, EC 1.2.1.12). Catalysed by glyceraldehyde 3-phosphate dehydrogenase (phosphorylating): gap (ACDZ29_08695).
  D-Glyceraldehyde 3-phosphate <=> Glycerone phosphate (R01015, EC 5.3.1.1). Catalysed by triosephosphate isomerase (TIM): tpiA (ACDZ29_08685).
  D-Fructose 1,6-bisphosphate => D-Fructose 6-phosphate. D-Fructose 1,6-bisphosphate + H2O <=> D-Fructose 6-phosphate + Orthophosphate (R00762, EC 3.1.3.11). Catalysed by fructose-1,6-bisphosphatase II: glpX (ACDZ29_09500).

This pathway is Carbon fixation in photosynthetic organisms - Peribacillus sp. RS7.
KEGG pathway perr00710
Class: Metabolism > Energy metabolism
